One subsystem of HOT1A3_4OrMore_gapfill_model_SEED_model (wosnat/HOT1A3-model), a genome-scale metabolic model of an organism or community that the file does not name: 18 reactions and 15 genes.
The model file names no subsystems; reactions are grouped by the subsystem or pathway that their identifiers have in BiGG, VMH, KEGG or MetaCyc, so a group may be only a fragment of its pathway.

reaction | equation | compartment | EC | gene rule | PMID
Uroporphyrinogen I carboxy-lyase | 4 H+ + UroporphyrinogenI → 4 CO2 + CoproporphyrinogenI | cytosol_0 | 4.1.1.37 | ACZ81_RS18340 | -
ATP:cob(I)yrinic acid-a,c-diamide Cobeta-adenosyltransferase | ATP + H+ + Cob(I)yrinate diamide → Triphosphate + Adenosyl cobyrinate diamide | cytosol_0 | 2.5.1.17 | ACZ81_RS08145 | -
5 aminolevulinate hydro lyase adding 5 aminolevulinate and cyclizing porphobilinogen forming | 2 5-Aminolevulinate → 2 H2O + H+ + Porphobilinogen | cytosol_0 | 4.2.1.24 | ACZ81_RS02270 | -
porphobilinogen 4 2 carboxyethyl 3 carboxymethylpyrrol 2 ylmethyltransferase hydrolysing | H2O + 4 Porphobilinogen → 4 NH3 + Hydroxymethylbilane | cytosol_0 | 2.5.1.61, 4.3.1.8 | ACZ81_RS00520 | -
Hydroxymethylbilane hydro-lyase(cyclizing) | Hydroxymethylbilane ⇌ H2O + UroporphyrinogenIII | cytosol_0 | 4.2.1.75 | ACZ81_RS00515 | -
S-Adenosyl-L-methionine:uroporphyrin-III C-methyltransferase | 2 S-Adenosyl-L-methionine + UroporphyrinogenIII ⇌ 2 S-Adenosyl-homocysteine + H+ + Precorrin 2 | cytosol_0 | 2.1.1.107 | ACZ81_RS02910 or ACZ81_RS00510 | -
S-Adenosyl-L-methionine:uroporphyrin-III C-methyltransferase | NAD + Precorrin 2 ⇌ NADH + 2 H+ + Sirohydrochlorin | cytosol_0 | 1.3.1.76 | ACZ81_RS02910 | -
S-Adenosyl-L-methionine:uroporphyrin-III C-methyltransferase | 2 H+ + Siroheme ⇌ Sirohydrochlorin + Fe2+ | cytosol_0 | 4.99.1.4 | ACZ81_RS02910 | -
protoheme ferro lyase protoporphyrin forming | Protoporphyrin + Fe2+ ⇌ Heme + 2 H+ | cytosol_0 | 4.99.1.1 | ACZ81_RS18275 | -
Fe(II):oxygen oxidoreductase | O2 + 4 H+ + 4 Fe2+ → 2 H2O + 4 fe3 | cytosol_0 | 1.16.3.1 | ACZ81_RS10365 or ACZ81_RS10360 | -
Uroporphyrinogen-III carboxy-lyase | 4 H+ + UroporphyrinogenIII → 4 CO2 + CoproporphyrinogenIII | cytosol_0 | 4.1.1.37 | ACZ81_RS18340 | -
coproporphyrinogen III S adenosyl L methionine oxidoreductasedecarboxylating | 2 S-Adenosyl-L-methionine + CoproporphyrinogenIII → 2 CO2 + 2 L-Methionine + ProtoporphyrinogenIX + 2 5'-Deoxyadenosine | cytosol_0 | 1.3.98.3, 1.3.99.22 | ACZ81_RS11325 | -
Coproporphyrinogen:oxygen oxidoreductase(decarboxylating) | O2 + 2 H+ + CoproporphyrinogenIII → 2 H2O + 2 CO2 + ProtoporphyrinogenIX | cytosol_0 | 1.3.3.3 | ACZ81_RS00130 | -
(S)-4-Amino-5-oxopentanoate 4,5-aminomutase | 5-Aminolevulinate ⇌ L-Glutamate1-semialdehyde | cytosol_0 | 5.4.3.8 | ACZ81_RS01840 | -
L glutamate semialdehyde NADP plus oxidoreductaseL glutamyl tRNAGlu forming | NADPH + H+ + L-Glutamyl-tRNA-Glu ⇌ NADP + L-Glutamate1-semialdehyde + tRNA-Glu | cytosol_0 | 1.2.1.70 | ACZ81_RS07325 | -
L-Glutamate:tRNA(Glu) ligase (AMP-forming) | ATP + L-Glutamate + tRNA-Glu → PPi + AMP + H+ + L-Glutamyl-tRNA-Glu | cytosol_0 | 6.1.1.17, 6.1.1.24 | ACZ81_RS06785 | -
ATP:cobinamide Cobeta-adenosyltransferase | ATP + H+ + Cobinamide → Triphosphate + Adenosyl cobinamide | cytosol_0 | 2.5.1.17 | ACZ81_RS08145 | -
ATP:cob(I)alamin Co-beta-adenosyltransferase | ATP + Cbl → Calomide + Triphosphate | cytosol_0 | 2.5.1.17 | ACZ81_RS08145 | -

Subsystem: Porphyrin and chlorophyll metabolism